One subsystem of AGORA2 Helicobacter pylori Hp P 2b, a genome-scale metabolic model of Helicobacter pylori Hp P 2b, version 2.01: 10 reactions and 11 genes.
Reactions are grouped by the subsystem they have in other AGORA2 strains.

reaction | equation | compartment | EC | gene rule | PMID
5-Hydroxyisourate amidohydrolase | 5-Hydroxyisourate + H2O <=> 5-Hydroxy-2-oxo-4-ureido-2,5-dihydro-1H-imidazole-5-carboxylate + H+ | cytoplasm | - | AYS08_RS01705 or WP_000406663.1 or WP_000924838.1 or AYS08_RS03155 | -
Purine nucleoside:orthophosphate ribosyltransferase | Nebularine + phosphate <=> Purine + alpha-D-Ribose 1-phosphate | cytoplasm | - | WP_000725438.1 or WP_000187749.1 | -
Purine-Nucleoside Phosphorylase (Guanosine) | Guanosine + phosphate <=> Guanine + alpha-D-Ribose 1-phosphate | cytoplasm | 2.4.2.1, 2.4.2.15 | AYS08_RS06370 or WP_000187749.1 or WP_000725438.1 or WP_000404048.1 | -
Purine-Nucleoside Phosphorylase (Deoxyguanosine) | Deoxyguanosine + phosphate <=> 2-Deoxy-D-ribose 1-phosphate + Guanine | cytoplasm | 2.4.2.1, 2.4.2.4 | AYS08_RS06370 or WP_000187749.1 or WP_000725438.1 | -
Purine-Nucleoside Phosphorylase (Deoxyadenosine) | 2-deoxyadenosine + phosphate <=> 2-Deoxy-D-ribose 1-phosphate + Adenine | cytoplasm | 2.4.2.1 | AYS08_RS06370 or WP_000187749.1 or WP_000725438.1 | -
Purine-Nucleoside Phosphorylase (Deoxyinosine) | Deoxyinosine + phosphate <=> 2-Deoxy-D-ribose 1-phosphate + Hypoxanthine | cytoplasm | 2.4.2.1, 2.4.2.4 | AYS08_RS06370 or WP_000187749.1 or WP_000725438.1 | -
Purine-Nucleoside Phosphorylase (Inosine) | Inosine + phosphate <=> Hypoxanthine + alpha-D-Ribose 1-phosphate | cytoplasm | 2.4.2.1, 2.4.2.15 | AYS08_RS06370 or WP_000725438.1 or WP_000187749.1 or WP_000404048.1 | -
5-Ureido-4-imidazole carboxylate hydrolase | 5-Ureido-4-imidazole carboxylate + H2O + 2 H+ <=> 4-Amino-5-imidazolecarboxylic acid + CO2 + Ammonium | cytoplasm | - | AYS08_RS00640 or WP_000827201.1 | -
Ureidoglycine aminohydrolase | H2O + Ureidoglycine <=> Ammonium + (-)-Ureidoglycolate | cytoplasm | 3.5.3.26 | WP_000827201.1 or AYS08_RS00640 | -
Xanthine phosphoribosyltransferase, reversible | Diphosphate + Xanthosine 5-phosphate <=> 5-Phospho-alpha-D-ribose 1-diphosphate + Xanthine | cytoplasm | 2.4.2.22, 2.4.2.8 | AYS08_RS03900 | -

Subsystem: Purine catabolism